Organism: Homo sapiens

## Associated metabolites
PC(P-16:0/20:4(8Z,11Z,14Z,17Z)); PC(P-16:0/20:5(5Z,8Z,11Z,14Z,17Z)); PC(P-16:0/22:0); PC(P-16:0/22:1(13Z)); PC(P-16:0/22:2(13Z,16Z)); PC(P-16:0/22:4(7Z,10Z,13Z,16Z)); PC(P-16:0/22:5(4Z,7Z,10Z,13Z,16Z)); PC(P-16:0/22:5(7Z,10Z,13Z,16Z,19Z)); PC(P-16:0/22:6(4Z,7Z,10Z,13Z,16Z,19Z)); PC(P-16:0/24:0); PC(P-16:0/24:1(15Z)); PC(P-16:0/P-16:0); PC(P-16:0/P-18:1(11Z)); PC(P-16:0/P-18:1(9Z)); PC(P-18:0/14:0); PC(P-18:0/14:1(9Z)); PC(P-18:0/15:0); PC(P-18:0/16:0); PC(P-18:0/16:1(9Z)); PC(P-18:0/18:0); PC(P-18:0/18:1(11Z)); PC(P-18:0/18:1(9Z)); PC(P-18:0/18:2(9Z,12Z)); PC(P-18:0/18:3(6Z,9Z,12Z)); PC(P-18:0/18:3(9Z,12Z,15Z)); PC(P-18:0/18:4(6Z,9Z,12Z,15Z)); PC(P-18:0/20:0); PC(P-18:0/20:1(11Z)); PC(P-18:0/20:2(11Z,14Z)); PC(P-18:0/20:3(5Z,8Z,11Z)); PC(P-18:0/20:3(8Z,11Z,14Z)); PC(P-18:0/20:4(5Z,8Z,11Z,14Z)); PC(P-18:0/20:4(8Z,11Z,14Z,17Z)); PC(P-18:0/20:5(5Z,8Z,11Z,14Z,17Z)); PC(P-18:0/22:0); PC(P-18:0/22:1(13Z)); PC(P-18:0/22:2(13Z,16Z)); PC(P-18:0/22:4(7Z,10Z,13Z,16Z)); PC(P-18:0/22:5(4Z,7Z,10Z,13Z,16Z)); PC(P-18:0/22:5(7Z,10Z,13Z,16Z,19Z)); PC(P-18:0/22:6(4Z,7Z,10Z,13Z,16Z,19Z)); PC(P-18:0/24:0); PC(P-18:0/24:1(15Z)); PC(P-18:0/P-18:1(11Z)); PC(P-18:0/P-18:1(9Z)); PC(P-18:1(11Z)/14:0); PC(P-18:1(11Z)/14:1(9Z)); PC(P-18:1(11Z)/15:0); PC(P-18:1(11Z)/16:0); PC(P-18:1(11Z)/16:1(9Z)); PC(P-18:1(11Z)/18:0); PC(P-18:1(11Z)/18:1(11Z)); PC(P-18:1(11Z)/18:1(9Z)); PC(P-18:1(11Z)/18:2(9Z,12Z)); PC(P-18:1(11Z)/18:3(6Z,9Z,12Z)); PC(P-18:1(11Z)/18:3(9Z,12Z,15Z)); PC(P-18:1(11Z)/18:4(6Z,9Z,12Z,15Z)); PC(P-18:1(11Z)/20:0); PC(P-18:1(11Z)/20:1(11Z)); PC(P-18:1(11Z)/20:2(11Z,14Z)); PC(P-18:1(11Z)/20:3(5Z,8Z,11Z)); PC(P-18:1(11Z)/20:3(8Z,11Z,14Z)); PC(P-18:1(11Z)/20:4(5Z,8Z,11Z,14Z)); PC(P-18:1(11Z)/20:4(8Z,11Z,14Z,17Z)); PC(P-18:1(11Z)/20:5(5Z,8Z,11Z,14Z,17Z)); PC(P-18:1(11Z)/22:0); PC(P-18:1(11Z)/22:1(13Z)); PC(P-18:1(11Z)/22:2(13Z,16Z)); PC(P-18:1(11Z)/22:4(7Z,10Z,13Z,16Z)); PC(P-18:1(11Z)/22:5(4Z,7Z,10Z,13Z,16Z)); PC(P-18:1(11Z)/22:5(7Z,10Z,13Z,16Z,19Z)); PC(P-18:1(11Z)/22:6(4Z,7Z,10Z,13Z,16Z,19Z)); PC(P-18:1(11Z)/24:0); PC(P-18:1(11Z)/24:1(15Z)); PC(P-18:1(11Z)/P-16:0); PC(P-18:1(11Z)/P-18:0); PC(P-18:1(11Z)/P-18:1(11Z)); PC(P-18:1(11Z)/P-18:1(9Z)); PC(P-18:1(9Z)/14:0); PC(P-18:1(9Z)/14:1(9Z)); PC(P-18:1(9Z)/15:0); PC(P-18:1(9Z)/16:0); PC(P-18:1(9Z)/16:1(9Z)); PC(P-18:1(9Z)/18:0); PC(P-18:1(9Z)/18:1(11Z)); PC(P-18:1(9Z)/18:1(9Z)); PC(P-18:1(9Z)/18:2(9Z,12Z)); PC(P-18:1(9Z)/18:3(6Z,9Z,12Z)); PC(P-18:1(9Z)/18:3(9Z,12Z,15Z)); PC(P-18:1(9Z)/18:4(6Z,9Z,12Z,15Z)); PC(P-18:1(9Z)/20:0); PC(P-18:1(9Z)/20:1(11Z)); PC(P-18:1(9Z)/20:2(11Z,14Z)); PC(P-18:1(9Z)/20:3(5Z,8Z,11Z)); PC(P-18:1(9Z)/20:3(8Z,11Z,14Z)); PC(P-18:1(9Z)/20:4(5Z,8Z,11Z,14Z)); PC(P-18:1(9Z)/20:4(8Z,11Z,14Z,17Z)); PC(P-18:1(9Z)/20:5(5Z,8Z,11Z,14Z,17Z)); PC(P-18:1(9Z)/22:0); PC(P-18:1(9Z)/22:1(13Z)); PC(P-18:1(9Z)/22:2(13Z,16Z)); PC(P-18:1(9Z)/22:4(7Z,10Z,13Z,16Z)); PC(P-18:1(9Z)/22:5(4Z,7Z,10Z,13Z,16Z)); PC(P-18:1(9Z)/22:5(7Z,10Z,13Z,16Z,19Z)); PC(P-18:1(9Z)/22:6(4Z,7Z,10Z,13Z,16Z,19Z)); PC(P-18:1(9Z)/24:0); PC(P-18:1(9Z)/24:1(15Z)); PC(P-18:1(9Z)/P-16:0); PC(P-18:1(9Z)/P-18:0); PC(P-18:1(9Z)/P-18:1(11Z)); PC(P-18:1(9Z)/P-18:1(9Z)); PE(P-16:0/14:0); PE(P-16:0/14:1(9Z)); PE(P-16:0/15:0); PE(P-16:0/16:0); PE(P-16:0/16:1(9Z)); PE(P-16:0/18:0); PEP-16:0/18:1(11Z)); PE(P-16:0/18:1(9Z)); PE(P-16:0/18:2(9Z,12Z)); PE(P-16:0/18:3(6Z,9Z,12Z)); PE(P-16:0/18:3(9Z,12Z,15Z)); PE(P-16:0/18:4(6Z,9Z,12Z,15Z)); PE(P-16:0/20:0); PE(P-16:0/20:1(11Z)); PE(P-16:0/20:2(11Z,14Z)); PE(P-16:0/20:3(5Z,8Z,11Z)); PE(P-16:0/20:3(8Z,11Z,14Z)); PE(P-16:0/20:4(5Z,8Z,11Z,14Z)); PE(P-16:0/20:4(8Z,11Z,14Z,17Z)); PE(P-16:0/20:5(5Z,8Z,11Z,14Z,17Z)); PE(P-16:0/22:0); PE(P-16:0/22:1(13Z)); PE(P-16:0/22:2(13Z,16Z)); PE(P-16:0/22:4(7Z,10Z,13Z,16Z)); PE(P-16:0/22:5(4Z,7Z,10Z,13Z,16Z)); PE(P-16:0/22:5(7Z,10Z,13Z,16Z,19Z)); PE(P-16:0/24:0); PE(P-16:0/24:1(15Z)); PE(P-18:0/14:0); PE(P-18:0/14:1(9Z)); PE(P-18:0/15:0); PE(P-18:0/16:0); PE(P-18:0/16:1(9Z)); PE(P-18:0/18:0); PE(P-18:0/18:1(11Z)); PE(P-18:0/18:1(9Z)); PE(P-18:0/18:2(9Z,12Z)); PE(P-18:0/18:3(6Z,9Z,12Z)); PE(P-18:0/18:3(9Z,12Z,15Z)); PE(P-18:0/18:4(6Z,9Z,12Z,15Z)); PE(P-18:0/20:0); PE(P-18:0/20:1(11Z)); PE(P-18:0/20:2(11Z,14Z)); PE(P-18:0/20:3(5Z,8Z,11Z)); PE(P-18:0/20:3(8Z,11Z,14Z)); PE(P-18:0/20:4(8Z,11Z,14Z,17Z)); PE(P-18:0/20:5(5Z,8Z,11Z,14Z,17Z)); PE(P-18:0/22:0); PE(P-18:0/22:1(13Z)); PE(P-18:0/22:2(13Z,16Z)); PE(P-18:0/22:4(7Z,10Z,13Z,16Z)); PE(P-18:0/22:5(4Z,7Z,10Z,13Z,16Z)); PE(P-18:0/22:5(7Z,10Z,13Z,16Z,19Z)); PE(P-18:0/22:6(4Z,7Z,10Z,13Z,16Z,19Z)); PE(P-18:0/24:0); PE(P-18:0/24:1(15Z)); PE(P-18:1(11Z)/14:0); PE(P-18:1(11Z)/14:1(9Z)); PE(P-18:1(11Z)/15:0); PE(P-18:1(11Z)/16:0); PE(P-18:1(11Z)/16:1(9Z)); PE(P-18:1(11Z)/18:0); PE(P-18:1(11Z)/18:1(11Z)); PE(P-18:1(11Z)/18:1(9Z)); PE(P-18:1(11Z)/18:2(9Z,12Z)); PE(P-18:1(11Z)/18:3(6Z,9Z,12Z)); PE(P-18:1(11Z)/18:3(9Z,12Z,15Z)); PE(P-18:1(11Z)/18:4(6Z,9Z,12Z,15Z)); PE(P-18:1(11Z)/20:0); PE(P-18:1(11Z)/20:1(11Z)); PE(P-18:1(11Z)/20:2(11Z,14Z)); PE(P-18:1(11Z)/20:3(5Z,8Z,11Z)); PE(P-18:1(11Z)/20:3(8Z,11Z,14Z)); PE(P-18:1(11Z)/20:4(5Z,8Z,11Z,14Z)); PE(P-18:1(11Z)/20:4(8Z,11Z,14Z,17Z)); PE(P-18:1(11Z)/20:5(5Z,8Z,11Z,14Z,17Z)); PE(P-18:1(11Z)/22:0); PE(P-18:1(11Z)/22:1(13Z)); PE(P-18:1(11Z)/22:2(13Z,16Z)); PE(P-18:1(11Z)/22:4(7Z,10Z,13Z,16Z)); PE(P-18:1(11Z)/22:5(4Z,7Z,10Z,13Z,16Z)); PE(P-18:1(11Z)/22:5(7Z,10Z,13Z,16Z,19Z)); PE(P-18:1(11Z)/22:6(4Z,7Z,10Z,13Z,16Z,19Z)); PE(P-18:1(11Z)/24:0); PE(P-18:1(11Z)/24:1(15Z)); PE(P-18:1(9Z)/14:0); PE(P-18:1(9Z)/14:1(9Z)); PE(P-18:1(9Z)/15:0); PE(P-18:1(9Z)/16:0); PE(P-18:1(9Z)/16:1(9Z)); PE(P-18:1(9Z)/18:0); PE(P-18:1(9Z)/18:1(11Z)); PE(P-18:1(9Z)/18:1(9Z)); PE(P-18:1(9Z)/18:2(9Z,12Z)); PE(P-18:1(9Z)/18:3(6Z,9Z,12Z)); PE(P-18:1(9Z)/18:3(9Z,12Z,15Z)); PE(P-18:1(9Z)/18:4(6Z,9Z,12Z,15Z)); PE(P-18:1(9Z)/20:0); PE(P-18:1(9Z)/20:1(11Z)); PE(P-18:1(9Z)/20:2(11Z,14Z)); PE(P-18:1(9Z)/20:3(5Z,8Z,11Z)); PE(P-18:1(9Z)/20:3(8Z,11Z,14Z)); PE(P-18:1(9Z)/20:4(5Z,8Z,11Z,14Z)); PE(P-18:1(9Z)/20:4(8Z,11Z,14Z,17Z)); PE(P-18:1(9Z)/20:5(5Z,8Z,11Z,14Z,17Z)); PE(P-18:1(9Z)/22:0); PE(P-18:1(9Z)/22:1(13Z)); PE(P-18:1(9Z)/22:2(13Z,16Z)); PE(P-18:1(9Z)/22:4(7Z,10Z,13Z,16Z)); PE(P-18:1(9Z)/22:5(4Z,7Z,10Z,13Z,16Z)); PE(P-18:1(9Z)/22:5(7Z,10Z,13Z,16Z,19Z)); PE(P-18:1(9Z)/22:6(4Z,7Z,10Z,13Z,16Z,19Z)); PE(P-18:1(9Z)/24:0); PE(P-18:1(9Z)/24:1(15Z)); Adenosine triphosphate; ADP; Phosphate; Water; LysoPE(P-16:0/0:0) (PMID 12486725); PE(O-16:0/18:1(9Z)) (PMID 12486725); PC(O-16:0/18:2(9Z,12Z)) (PMID 12486725); PE(P-18:0/20:4(5Z,8Z,11Z,14Z)) (PMID 12486725); PE(P-16:0/22:6(4Z,7Z,10Z,13Z,16Z,19Z)) (PMID 12486725); PC(18:1(9Z)e/2:0); PA(O-16:0/18:0); PA(P-16:0/18:2(9Z,12Z)); PA(O-20:4(5Z,8Z,11Z,14Z)/2:0); PC(O-14:0/16:0); PC(O-14:0/16:1(9Z)); PC(O-16:0/14:1(9Z)); PC(O-16:0/16:1(9Z)); PC(O-16:0/18:0); PC(O-16:0/20:0); PC(O-16:0/20:4(8Z,11Z,14Z,17Z)); PC(O-16:0/22:0); PC(O-16:0/22:6(4Z,7Z,10Z,13Z,16Z,19Z)); PC(O-16:1(9Z)/14:1(9Z)); PC(O-16:1(9Z)/16:1(9Z)); PC(O-16:1(9Z)/18:0); PC(O-16:1(9Z)/18:2(9Z,12Z)); PC(O-16:1(9Z)/20:0); PC(O-16:1(9Z)/20:4(8Z,11Z,14Z,17Z)); PC(O-16:1(9Z)/22:0); PC(O-18:0/18:0); PC(O-18:0/18:2(9Z,12Z)); PC(O-18:0/20:0); PC(O-18:0/20:4(8Z,11Z,14Z,17Z)); PC(O-18:0/22:0); PC(O-18:0/22:6(4Z,7Z,10Z,13Z,16Z,19Z)); PC(O-18:0/24:0); PC(O-18:1(11Z)/16:0); PC(O-18:1(11Z)/18:2(9Z,12Z)); PC(O-18:1(9Z)/16:0); PC(O-18:1(9Z)/18:0); PC(O-18:1(9Z)/18:1(11Z)); PC(O-18:1(9Z)/18:2(9Z,12Z)); PC(O-18:1(9Z)/20:0); PC(O-18:1(9Z)/20:1(11Z)); PC(O-18:1(9Z)/20:4(8Z,11Z,14Z,17Z)); PC(O-18:1(9Z)/22:0); PC(O-18:1(9Z)/24:0); PC(O-18:2(9Z,12Z)/18:2(9Z,12Z)); PC(O-18:2(9Z,12Z)/20:0); PC(O-18:2(9Z,12Z)/22:0); PC(O-18:2(9Z,12Z)/24:0); PC(O-20:0/18:3(6Z,9Z,12Z)); PC(O-20:0/18:3(9Z,12Z,15Z)); PC(O-20:0/20:0); PC(O-20:0/20:4(8Z,11Z,14Z,17Z)); PC(O-20:0/22:0); PC(O-20:1(11Z)/20:4(8Z,11Z,14Z,17Z)); PC(O-22:0/18:3(6Z,9Z,12Z)); PC(O-22:0/18:3(9Z,12Z,15Z)); PC(O-22:0/20:1(11Z)); PC(O-22:0/20:4(8Z,11Z,14Z,17Z)); PC(O-22:0/22:3(10Z,13Z,16Z)); PC(O-22:0/22:6(4Z,7Z,10Z,13Z,16Z,19Z)); PC(O-22:1(13Z)/20:4(8Z,11Z,14Z,17Z)); PC(O-22:1(13Z)/22:2(13Z,16Z)); PC(O-22:1(13Z)/22:3(10Z,13Z,16Z)); PC(O-22:2(13Z,16Z)/20:2(11Z,14Z)); PC(O-22:2(13Z,16Z)/22:2(13Z,16Z)); PC(O-22:2(13Z,16Z)/22:3(10Z,13Z,16Z)); PC(O-22:3(10Z,13Z,16Z)/22:3(10Z,13Z,16Z)); PC(O-24:0/18:3(6Z,9Z,12Z)); PC(O-24:0/18:3(9Z,12Z,15Z)); PC(O-24:0/20:4(8Z,11Z,14Z,17Z)); PC(14:0/18:1(12Z)-2OH(9,10)); PC(14:0/18:1(12Z)-O(9S,10R)); PC(14:0/18:1(9Z)-O(12,13)); PC(14:0/18:2(10E,12Z)+=O(9)); PC(14:0/18:2(9Z,11E)+=O(13)); PC(14:0/18:3(10,12,15)-OH(9)); PC(14:0/18:3(9,11,15)-OH(13)); PC(14:0/20:3(5Z,11Z,14Z)-O(8,9)); PC(14:0/20:3(5Z,8Z,11Z)-O(14R,15S)); PC(14:0/20:3(5Z,8Z,14Z)-O(11S,12R)); PC(14:0/20:3(6,8,11)-OH(5)); PC(14:0/20:3(8Z,11Z,14Z)-2OH(5,6)); PC(14:0/20:3(8Z,11Z,14Z)-O(5,6)); PC(14:0/20:4(5E,8Z,12Z,14Z)-OH(11R)); PC(14:0/20:4(5Z,7E,11Z,14Z)-OH(9)); PC(14:0/20:4(5Z,8Z,10E,14Z)-OH(12S)); PC(14:0/20:4(5Z,8Z,11Z,13E)+=O(15)); PC(14:0/20:4(5Z,8Z,11Z,13E)-OH(15S)); PC(14:0/20:4(5Z,8Z,11Z,14Z)-OH(16R)); PC(14:0/20:4(5Z,8Z,11Z,14Z)-OH(17)); PC(14:0/20:4(5Z,8Z,11Z,14Z)-OH(18R)); PC(14:0/20:4(5Z,8Z,11Z,14Z)-OH(19S)); PC(14:0/20:4(5Z,8Z,11Z,14Z)-OH(20)); PC(14:0/20:4(6E,8Z,11Z,13E)-2OH(5S,15S)); PC(14:0/20:4(6E,8Z,11Z,14Z)+=O(5)); PC(14:0/20:4(6E,8Z,11Z,14Z)-OH(5S)); PC(14:0/20:4(6Z,8E,10E,14Z)-2OH(5S,12R)); PC(14:0/20:4(7E,9E,11Z,13E)-3OH(5S,6R,15S)); PC(14:0/20:4(8Z,11Z,14Z,17Z)-2OH(5S,6R)); PC(14:0/20:5(5Z,8Z,10E,14Z,17Z)-OH(12)); PC(14:0/20:5(5Z,8Z,11Z,14Z,16E)-OH(18)); PC(14:0/20:5(5Z,8Z,11Z,14Z,16E)-OH(18R)); PC(14:0/20:5(6E,8Z,11Z,14Z,17Z)-OH(5)); PC(14:0/20:5(7Z,9Z,11E,13E,17Z)-3OH(5,6,15)); PC(14:0/22:5(4Z,7Z,10Z,13Z,19Z)-O(16,17)); PC(14:0/22:6(4Z,7Z,10Z,12E,16Z,19Z)-OH(14)); PC(14:0/22:6(4Z,7Z,10Z,13E,15E,19Z)-OH(17)); PC(14:0/22:6(4Z,7Z,11E,13Z,15E,19Z)-2OH(10S,17)); PC(14:0/22:6(4Z,8Z,10Z,13Z,16Z,19Z)-OH(7)); PC(14:0/22:6(5Z,7Z,10Z,13Z,16Z,19Z)-OH(4)); PC(14:0/22:6(5Z,8E,10Z,13Z,15E,19Z)-2OH(7S, 17S)); PC(14:0/5-iso PGF2VI); PC(14:0/6 keto-PGF1alpha); PC(14:0/LTE4); PC(14:0/PGD1); PC(14:0/PGD2); PC(14:0/PGE1); PC(14:0/PGE2); PC(14:0/PGF1alpha); PC(14:0/PGF2alpha); PC(14:0/PGJ2); PC(14:0/TXB2); PC(14:1(9Z)/18:1(12Z)-2OH(9,10)); PC(14:1(9Z)/18:1(12Z)-O(9S,10R)); PC(14:1(9Z)/18:1(9Z)-O(12,13)); PC(14:1(9Z)/18:2(10E,12Z)+=O(9)); PC(14:1(9Z)/18:2(9Z,11E)+=O(13)); PC(14:1(9Z)/18:3(10,12,15)-OH(9)); PC(14:1(9Z)/18:3(9,11,15)-OH(13)); PC(14:1(9Z)/20:3(5Z,11Z,14Z)-O(8,9)); PC(14:1(9Z)/20:3(5Z,8Z,11Z)-O(14R,15S)); PC(14:1(9Z)/20:3(5Z,8Z,14Z)-O(11S,12R)); PC(14:1(9Z)/20:3(6,8,11)-OH(5)); PC(14:1(9Z)/20:3(8Z,11Z,14Z)-2OH(5,6)); PC(14:1(9Z)/20:3(8Z,11Z,14Z)-O(5,6)); PC(14:1(9Z)/20:4(5E,8Z,12Z,14Z)-OH(11R)); PC(14:1(9Z)/20:4(5Z,7E,11Z,14Z)-OH(9)); PC(14:1(9Z)/20:4(5Z,8Z,10E,14Z)-OH(12S)); PC(14:1(9Z)/20:4(5Z,8Z,11Z,13E)+=O(15)); PC(14:1(9Z)/20:4(5Z,8Z,11Z,13E)-OH(15S)); PC(14:1(9Z)/20:4(5Z,8Z,11Z,14Z)-OH(16R)); PC(14:1(9Z)/20:4(5Z,8Z,11Z,14Z)-OH(17)); PC(14:1(9Z)/20:4(5Z,8Z,11Z,14Z)-OH(18R)); PC(14:1(9Z)/20:4(5Z,8Z,11Z,14Z)-OH(19S)); PC(14:1(9Z)/20:4(5Z,8Z,11Z,14Z)-OH(20)); PC(14:1(9Z)/20:4(6E,8Z,11Z,13E)-2OH(5S,15S)); PC(14:1(9Z)/20:4(6E,8Z,11Z,14Z)+=O(5)); PC(14:1(9Z)/20:4(6E,8Z,11Z,14Z)-OH(5S)); PC(14:1(9Z)/20:4(6Z,8E,10E,14Z)-2OH(5S,12R)); PC(14:1(9Z)/20:4(7E,9E,11Z,13E)-3OH(5S,6R,15S)); PC(14:1(9Z)/20:4(8Z,11Z,14Z,17Z)-2OH(5S,6R)); PC(14:1(9Z)/20:5(5Z,8Z,10E,14Z,17Z)-OH(12)); PC(14:1(9Z)/20:5(5Z,8Z,11Z,14Z,16E)-OH(18)); PC(14:1(9Z)/20:5(5Z,8Z,11Z,14Z,16E)-OH(18R)); PC(14:1(9Z)/20:5(6E,8Z,11Z,14Z,17Z)-OH(5)); PC(14:1(9Z)/20:5(7Z,9Z,11E,13E,17Z)-3OH(5,6,15)); PC(14:1(9Z)/22:5(4Z,7Z,10Z,13Z,19Z)-O(16,17)); PC(14:1(9Z)/22:6(4Z,7Z,10Z,12E,16Z,19Z)-OH(14)); PC(14:1(9Z)/22:6(4Z,7Z,10Z,13E,15E,19Z)-OH(17)); PC(14:1(9Z)/22:6(4Z,7Z,11E,13Z,15E,19Z)-2OH(10S,17)); PC(14:1(9Z)/22:6(4Z,8Z,10Z,13Z,16Z,19Z)-OH(7)); PC(14:1(9Z)/22:6(5Z,7Z,10Z,13Z,16Z,19Z)-OH(4)); PC(14:1(9Z)/22:6(5Z,8E,10Z,13Z,15E,19Z)-2OH(7S, 17S)); PC(14:1(9Z)/5-iso PGF2VI); PC(14:1(9Z)/6 keto-PGF1alpha); PC(14:1(9Z)/LTE4); PC(14:1(9Z)/PGD1); PC(14:1(9Z)/PGD2); PC(14:1(9Z)/PGE1); PC(14:1(9Z)/PGE2); PC(14:1(9Z)/PGF1alpha); PC(14:1(9Z)/PGF2alpha); PC(14:1(9Z)/PGJ2); PC(14:1(9Z)/TXB2); PC(15:0/18:1(12Z)-2OH(9,10)); PC(15:0/18:1(12Z)-O(9S,10R)); PC(15:0/18:1(9Z)-O(12,13)); PC(15:0/18:2(10E,12Z)+=O(9)); PC(15:0/18:2(9Z,11E)+=O(13)); PC(15:0/18:3(10,12,15)-OH(9)); PC(15:0/18:3(9,11,15)-OH(13)); PC(15:0/20:3(5Z,11Z,14Z)-O(8,9)); PC(15:0/20:3(5Z,8Z,11Z)-O(14R,15S)); PC(15:0/20:3(5Z,8Z,14Z)-O(11S,12R)); PC(15:0/20:3(6,8,11)-OH(5)); PC(15:0/20:3(8Z,11Z,14Z)-2OH(5,6)); PC(15:0/20:3(8Z,11Z,14Z)-O(5,6)); PC(15:0/20:4(5E,8Z,12Z,14Z)-OH(11R)); PC(15:0/20:4(5Z,7E,11Z,14Z)-OH(9)); PC(15:0/20:4(5Z,8Z,10E,14Z)-OH(12S)); PC(15:0/20:4(5Z,8Z,11Z,13E)+=O(15)); PC(15:0/20:4(5Z,8Z,11Z,13E)-OH(15S)); PC(15:0/20:4(5Z,8Z,11Z,14Z)-OH(16R)); PC(15:0/20:4(5Z,8Z,11Z,14Z)-OH(17)); PC(15:0/20:4(5Z,8Z,11Z,14Z)-OH(18R)); PC(15:0/20:4(5Z,8Z,11Z,14Z)-OH(19S)); PC(15:0/20:4(5Z,8Z,11Z,14Z)-OH(20)); PC(15:0/20:4(6E,8Z,11Z,13E)-2OH(5S,15S)); PC(15:0/20:4(6E,8Z,11Z,14Z)+=O(5)); PC(15:0/20:4(6E,8Z,11Z,14Z)-OH(5S)); PC(15:0/20:4(6Z,8E,10E,14Z)-2OH(5S,12R)); PC(15:0/20:4(7E,9E,11Z,13E)-3OH(5S,6R,15S)); PC(15:0/20:4(8Z,11Z,14Z,17Z)-2OH(5S,6R)); PC(15:0/20:5(5Z,8Z,10E,14Z,17Z)-OH(12)); PC(15:0/20:5(5Z,8Z,11Z,14Z,16E)-OH(18)); PC(15:0/20:5(5Z,8Z,11Z,14Z,16E)-OH(18R)); PC(15:0/20:5(6E,8Z,11Z,14Z,17Z)-OH(5)); PC(15:0/20:5(7Z,9Z,11E,13E,17Z)-3OH(5,6,15)); PC(15:0/22:5(4Z,7Z,10Z,13Z,19Z)-O(16,17)); PC(15:0/22:6(4Z,7Z,10Z,12E,16Z,19Z)-OH(14)); PC(15:0/22:6(4Z,7Z,10Z,13E,15E,19Z)-OH(17)); PC(15:0/22:6(4Z,7Z,11E,13Z,15E,19Z)-2OH(10S,17)); PC(15:0/22:6(4Z,8Z,10Z,13Z,16Z,19Z)-OH(7)); PC(15:0/22:6(5Z,7Z,10Z,13Z,16Z,19Z)-OH(4)); PC(15:0/22:6(5Z,8E,10Z,13Z,15E,19Z)-2OH(7S, 17S)); PC(15:0/5-iso PGF2VI); PC(15:0/6 keto-PGF1alpha); PC(15:0/LTE4); PC(15:0/PGD1); PC(15:0/PGD2); PC(15:0/PGE1); PC(15:0/PGE2); PC(15:0/PGF1alpha); PC(15:0/PGF2alpha); PC(15:0/PGJ2); PC(15:0/TXB2); PC(16:0/18:1(12Z)-2OH(9,10)); PC(16:0/18:1(12Z)-O(9S,10R)); PC(16:0/18:1(9Z)-O(12,13)); PC(16:0/18:2(10E,12Z)+=O(9)); PC(16:0/18:2(9Z,11E)+=O(13)); PC(16:0/18:3(10,12,15)-OH(9)); PC(16:0/18:3(9,11,15)-OH(13)); PC(16:0/19:0); PC(16:0/20:3(5Z,11Z,14Z)-O(8,9)); PC(16:0/20:3(5Z,8Z,11Z)-O(14R,15S)); PC(16:0/20:3(5Z,8Z,14Z)-O(11S,12R)); PC(16:0/20:3(6,8,11)-OH(5)); PC(16:0/20:3(8Z,11Z,14Z)-2OH(5,6)); PC(16:0/20:3(8Z,11Z,14Z)-O(5,6)); PC(16:0/20:4(5E,8Z,12Z,14Z)-OH(11R)); PC(16:0/20:4(5Z,7E,11Z,14Z)-OH(9)); PC(16:0/20:4(5Z,8Z,10E,14Z)-OH(12S)); PC(16:0/20:4(5Z,8Z,11Z,13E)+=O(15)); PC(16:0/20:4(5Z,8Z,11Z,13E)-OH(15S)); PC(16:0/20:4(5Z,8Z,11Z,14Z)-OH(16R)); PC(16:0/20:4(5Z,8Z,11Z,14Z)-OH(17)); PC(16:0/20:4(5Z,8Z,11Z,14Z)-OH(18R)); PC(16:0/20:4(5Z,8Z,11Z,14Z)-OH(19S)); PC(16:0/20:4(5Z,8Z,11Z,14Z)-OH(20)); PC(16:0/20:4(6E,8Z,11Z,13E)-2OH(5S,15S)); PC(16:0/20:4(6E,8Z,11Z,14Z)+=O(5)); PC(16:0/20:4(6E,8Z,11Z,14Z)-OH(5S)); PC(16:0/20:4(6Z,8E,10E,14Z)-2OH(5S,12R)); PC(16:0/20:4(7E,9E,11Z,13E)-3OH(5S,6R,15S)); PC(16:0/20:4(8Z,11Z,14Z,17Z)-2OH(5S,6R)); PC(16:0/20:5(5Z,8Z,10E,14Z,17Z)-OH(12)); PC(16:0/20:5(5Z,8Z,11Z,14Z,16E)-OH(18)); PC(16:0/20:5(5Z,8Z,11Z,14Z,16E)-OH(18R)); PC(16:0/20:5(6E,8Z,11Z,14Z,17Z)-OH(5)); PC(16:0/20:5(7Z,9Z,11E,13E,17Z)-3OH(5,6,15)); PC(16:0/22:5(4Z,7Z,10Z,13Z,19Z)-O(16,17)); PC(16:0/22:6(4Z,7Z,10Z,12E,16Z,19Z)-OH(14)); PC(16:0/22:6(4Z,7Z,10Z,13E,15E,19Z)-OH(17)); PC(16:0/22:6(4Z,7Z,11E,13Z,15E,19Z)-2OH(10S,17)); PC(16:0/22:6(4Z,8Z,10Z,13Z,16Z,19Z)-OH(7)); PC(16:0/22:6(5Z,7Z,10Z,13Z,16Z,19Z)-OH(4)); PC(16:0/22:6(5Z,8E,10Z,13Z,15E,19Z)-2OH(7S, 17S)); PC(16:0/5-iso PGF2VI); PC(16:0/6 keto-PGF1alpha); PC(16:0/LTE4); PC(16:0/PGD1); PC(16:0/PGD2); PC(16:0/PGE1); PC(16:0/PGE2); PC(16:0/PGF1alpha); PC(16:0/PGF2alpha); PC(16:0/PGJ2); PC(16:0/TXB2); PC(16:0p/22:6); PC(16:1(9E)/0:0); PC(16:1(9Z)/17:0); PC(16:1(9Z)/18:1(12Z)-2OH(9,10)); PC(16:1(9Z)/18:1(12Z)-O(9S,10R)); PC(16:1(9Z)/18:1(9Z)-O(12,13)); PC(16:1(9Z)/18:2(10E,12Z)+=O(9)); PC(16:1(9Z)/18:2(9Z,11E)+=O(13)); PC(16:1(9Z)/18:3(10,12,15)-OH(9)); PC(16:1(9Z)/18:3(9,11,15)-OH(13)); PC(16:1(9Z)/20:3(5Z,11Z,14Z)-O(8,9)); PC(16:1(9Z)/20:3(5Z,8Z,11Z)-O(14R,15S)); PC(16:1(9Z)/20:3(5Z,8Z,14Z)-O(11S,12R)); PC(16:1(9Z)/20:3(6,8,11)-OH(5)); PC(16:1(9Z)/20:3(8Z,11Z,14Z)-2OH(5,6)); PC(16:1(9Z)/20:3(8Z,11Z,14Z)-O(5,6)); PC(16:1(9Z)/20:4(5E,8Z,12Z,14Z)-OH(11R)); PC(16:1(9Z)/20:4(5Z,7E,11Z,14Z)-OH(9)); PC(16:1(9Z)/20:4(5Z,8Z,10E,14Z)-OH(12S)); PC(16:1(9Z)/20:4(5Z,8Z,11Z,13E)+=O(15)); PC(16:1(9Z)/20:4(5Z,8Z,11Z,13E)-OH(15S)); PC(16:1(9Z)/20:4(5Z,8Z,11Z,14Z)-OH(16R)); PC(16:1(9Z)/20:4(5Z,8Z,11Z,14Z)-OH(17)); PC(16:1(9Z)/20:4(5Z,8Z,11Z,14Z)-OH(18R)); PC(16:1(9Z)/20:4(5Z,8Z,11Z,14Z)-OH(19S)); PC(16:1(9Z)/20:4(5Z,8Z,11Z,14Z)-OH(20)); PC(16:1(9Z)/20:4(6E,8Z,11Z,13E)-2OH(5S,15S)); PC(16:1(9Z)/20:4(6E,8Z,11Z,14Z)+=O(5)); PC(16:1(9Z)/20:4(6E,8Z,11Z,14Z)-OH(5S)); PC(16:1(9Z)/20:4(6Z,8E,10E,14Z)-2OH(5S,12R)); PC(16:1(9Z)/20:4(7E,9E,11Z,13E)-3OH(5S,6R,15S)); PC(16:1(9Z)/20:4(8Z,11Z,14Z,17Z)-2OH(5S,6R)); PC(16:1(9Z)/20:5(5Z,8Z,10E,14Z,17Z)-OH(12)); PC(16:1(9Z)/20:5(5Z,8Z,11Z,14Z,16E)-OH(18)); PC(16:1(9Z)/20:5(5Z,8Z,11Z,14Z,16E)-OH(18R)); PC(16:1(9Z)/20:5(6E,8Z,11Z,14Z,17Z)-OH(5)); PC(16:1(9Z)/20:5(7Z,9Z,11E,13E,17Z)-3OH(5,6,15)); PC(16:1(9Z)/22:5(4Z,7Z,10Z,13Z,19Z)-O(16,17)); PC(16:1(9Z)/22:6(4Z,7Z,10Z,12E,16Z,19Z)-OH(14)); PC(16:1(9Z)/22:6(4Z,7Z,10Z,13E,15E,19Z)-OH(17)); PC(16:1(9Z)/22:6(4Z,7Z,11E,13Z,15E,19Z)-2OH(10S,17)); PC(16:1(9Z)/22:6(4Z,8Z,10Z,13Z,16Z,19Z)-OH(7)); PC(16:1(9Z)/22:6(5Z,7Z,10Z,13Z,16Z,19Z)-OH(4)); PC(16:1(9Z)/22:6(5Z,8E,10Z,13Z,15E,19Z)-2OH(7S, 17S)); PC(16:1(9Z)/5-iso PGF2VI); PC(16:1(9Z)/6 keto-PGF1alpha); PC(16:1(9Z)/LTE4); PC(16:1(9Z)/PGD1); PC(16:1(9Z)/PGD2); PC(16:1(9Z)/PGE1); PC(16:1(9Z)/PGE2); PC(16:1(9Z)/PGF1alpha); PC(16:1(9Z)/PGF2alpha); PC(16:1(9Z)/PGJ2); PC(16:1(9Z)/TXB2); PC(17:0/18:1(12Z)-2OH(9,10)); PC(17:0/18:1(12Z)-O(9S,10R)); PC(17:0/18:1(9Z)-O(12,13)); PC(17:0/18:2(10E,12Z)+=O(9)); PC(17:0/18:2(9Z,11E)+=O(13)); PC(17:0/18:3(10,12,15)-OH(9)); PC(17:0/18:3(9,11,15)-OH(13)); PC(17:0/20:3(5Z,11Z,14Z)-O(8,9)); PC(17:0/20:3(5Z,8Z,11Z)-O(14R,15S)); PC(17:0/20:3(5Z,8Z,14Z)-O(11S,12R)); PC(17:0/20:3(6,8,11)-OH(5)); PC(17:0/20:3(8Z,11Z,14Z)-2OH(5,6)); PC(17:0/20:3(8Z,11Z,14Z)-O(5,6)); PC(17:0/20:4(5E,8Z,12Z,14Z)-OH(11R)); PC(17:0/20:4(5Z,7E,11Z,14Z)-OH(9)); PC(17:0/20:4(5Z,8Z,10E,14Z)-OH(12S)); PC(17:0/20:4(5Z,8Z,11Z,13E)+=O(15)); PC(17:0/20:4(5Z,8Z,11Z,13E)-OH(15S)); PC(17:0/20:4(5Z,8Z,11Z,14Z)-OH(16R)); PC(17:0/20:4(5Z,8Z,11Z,14Z)-OH(17)); PC(17:0/20:4(5Z,8Z,11Z,14Z)-OH(18R)); PC(17:0/20:4(5Z,8Z,11Z,14Z)-OH(19S)); PC(17:0/20:4(5Z,8Z,11Z,14Z)-OH(20)); PC(17:0/20:4(6E,8Z,11Z,13E)-2OH(5S,15S)); PC(17:0/20:4(6E,8Z,11Z,14Z)+=O(5)); PC(17:0/20:4(6E,8Z,11Z,14Z)-OH(5S)); PC(17:0/20:4(6Z,8E,10E,14Z)-2OH(5S,12R)); PC(17:0/20:4(7E,9E,11Z,13E)-3OH(5S,6R,15S)); PC(17:0/20:4(8Z,11Z,14Z,17Z)-2OH(5S,6R)); PC(17:0/20:5(5Z,8Z,10E,14Z,17Z)-OH(12)); PC(17:0/20:5(5Z,8Z,11Z,14Z,16E)-OH(18)); PC(17:0/20:5(5Z,8Z,11Z,14Z,16E)-OH(18R)); PC(17:0/20:5(6E,8Z,11Z,14Z,17Z)-OH(5)); PC(17:0/20:5(7Z,9Z,11E,13E,17Z)-3OH(5,6,15)); PC(17:0/22:5(4Z,7Z,10Z,13Z,19Z)-O(16,17)); PC(17:0/22:6(4Z,7Z,10Z,12E,16Z,19Z)-OH(14)); PC(17:0/22:6(4Z,7Z,10Z,13E,15E,19Z)-OH(17)); PC(17:0/22:6(4Z,7Z,10Z,13Z,16Z,19Z)); PC(17:0/22:6(4Z,7Z,11E,13Z,15E,19Z)-2OH(10S,17)); PC(17:0/22:6(4Z,8Z,10Z,13Z,16Z,19Z)-OH(7)); PC(17:0/22:6(5Z,7Z,10Z,13Z,16Z,19Z)-OH(4)); PC(17:0/22:6(5Z,8E,10Z,13Z,15E,19Z)-2OH(7S, 17S)); PC(17:0/5-iso PGF2VI); PC(17:0/6 keto-PGF1alpha); PC(17:0/LTE4); PC(17:0/PGD1); PC(17:0/PGD2); PC(17:0/PGE1); PC(17:0/PGE2); PC(17:0/PGF1alpha); PC(17:0/PGF2alpha); PC(17:0/PGJ2); PC(17:0/TXB2); PC(17:2(9Z,12Z)/0:0); PC(17:2(9Z,12Z)/22:4(7Z,10Z,13Z,16Z)); PC(18:0/18:1(12Z)-2OH(9,10)); PC(18:0/18:1(12Z)-O(9S,10R)); PC(18:0/18:1(9Z)-O(12,13)); PC(18:0/18:2(10E,12Z)+=O(9)); PC(18:0/18:2(9Z,11E)+=O(13)); PC(18:0/18:3(10,12,15)-OH(9)); PC(18:0/18:3(9,11,15)-OH(13)); PC(18:0/20:3(5Z,11Z,14Z)-O(8,9)); PC(18:0/20:3(5Z,8Z,11Z)-O(14R,15S)); PC(18:0/20:3(5Z,8Z,14Z)-O(11S,12R)); PC(18:0/20:3(6,8,11)-OH(5)); PC(18:0/20:3(8Z,11Z,14Z)-2OH(5,6)); PC(18:0/20:3(8Z,11Z,14Z)-O(5,6)); PC(18:0/20:4(5E,8Z,12Z,14Z)-OH(11R)); PC(18:0/20:4(5Z,7E,11Z,14Z)-OH(9)); PC(18:0/20:4(5Z,8Z,10E,14Z)-OH(12S)); PC(18:0/20:4(5Z,8Z,11Z,13E)+=O(15)); PC(18:0/20:4(5Z,8Z,11Z,13E)-OH(15S)); PC(18:0/20:4(5Z,8Z,11Z,14Z)-OH(16R)); PC(18:0/20:4(5Z,8Z,11Z,14Z)-OH(17)); PC(18:0/20:4(5Z,8Z,11Z,14Z)-OH(18R)); PC(18:0/20:4(5Z,8Z,11Z,14Z)-OH(19S)); PC(18:0/20:4(5Z,8Z,11Z,14Z)-OH(20)); PC(18:0/20:4(6E,8Z,11Z,13E)-2OH(5S,15S)); PC(18:0/20:4(6E,8Z,11Z,14Z)+=O(5)); PC(18:0/20:4(6E,8Z,11Z,14Z)-OH(5S)); PC(18:0/20:4(6Z,8E,10E,14Z)-2OH(5S,12R)); PC(18:0/20:4(7E,9E,11Z,13E)-3OH(5S,6R,15S)); PC(18:0/20:4(8Z,11Z,14Z,17Z)-2OH(5S,6R)); PC(18:0/20:5(5Z,8Z,10E,14Z,17Z)-OH(12)); PC(18:0/20:5(5Z,8Z,11Z,14Z,16E)-OH(18)); PC(18:0/20:5(5Z,8Z,11Z,14Z,16E)-OH(18R)); PC(18:0/20:5(6E,8Z,11Z,14Z,17Z)-OH(5)); PC(18:0/20:5(7Z,9Z,11E,13E,17Z)-3OH(5,6,15)); PC(18:0/22:5(4Z,7Z,10Z,13Z,19Z)-O(16,17)); PC(18:0/22:6(4Z,7Z,10Z,12E,16Z,19Z)-OH(14)); PC(18:0/22:6(4Z,7Z,10Z,13E,15E,19Z)-OH(17)); PC(18:0/22:6(4Z,7Z,11E,13Z,15E,19Z)-2OH(10S,17)); PC(18:0/22:6(4Z,8Z,10Z,13Z,16Z,19Z)-OH(7)); PC(18:0/22:6(5Z,7Z,10Z,13Z,16Z,19Z)-OH(4)); PC(18:0/22:6(5Z,8E,10Z,13Z,15E,19Z)-2OH(7S, 17S)); PC(18:0/5-iso PGF2VI); PC(18:0/6 keto-PGF1alpha); PC(18:0/LTE4); PC(18:0/PGD1); PC(18:0/PGD2); PC(18:0/PGE1); PC(18:0/PGE2); PC(18:0/PGF1alpha); PC(18:0/PGF2alpha); PC(18:0/PGJ2); PC(18:0/TXB2); PC(18:1(11Z)/18:1(12Z)-2OH(9,10)); PC(18:1(11Z)/18:1(12Z)-O(9S,10R)); PC(18:1(11Z)/18:1(9Z)-O(12,13)); PC(18:1(11Z)/18:2(10E,12Z)+=O(9)); PC(18:1(11Z)/18:2(9Z,11E)+=O(13)); PC(18:1(11Z)/18:3(10,12,15)-OH(9)); PC(18:1(11Z)/18:3(9,11,15)-OH(13)); PC(18:1(11Z)/20:3(5Z,11Z,14Z)-O(8,9)); PC(18:1(11Z)/20:3(5Z,8Z,11Z)-O(14R,15S)); PC(18:1(11Z)/20:3(5Z,8Z,14Z)-O(11S,12R)); PC(18:1(11Z)/20:3(6,8,11)-OH(5)); PC(18:1(11Z)/20:3(8Z,11Z,14Z)-2OH(5,6)); PC(18:1(11Z)/20:3(8Z,11Z,14Z)-O(5,6)); PC(18:1(11Z)/20:4(5E,8Z,12Z,14Z)-OH(11R)); PC(18:1(11Z)/20:4(5Z,7E,11Z,14Z)-OH(9)); PC(18:1(11Z)/20:4(5Z,8Z,10E,14Z)-OH(12S)); PC(18:1(11Z)/20:4(5Z,8Z,11Z,13E)+=O(15)); PC(18:1(11Z)/20:4(5Z,8Z,11Z,13E)-OH(15S)); PC(18:1(11Z)/20:4(5Z,8Z,11Z,14Z)-OH(16R)); PC(18:1(11Z)/20:4(5Z,8Z,11Z,14Z)-OH(17)); PC(18:1(11Z)/20:4(5Z,8Z,11Z,14Z)-OH(18R)); PC(18:1(11Z)/20:4(5Z,8Z,11Z,14Z)-OH(19S)); PC(18:1(11Z)/20:4(5Z,8Z,11Z,14Z)-OH(20)); PC(18:1(11Z)/20:4(6E,8Z,11Z,13E)-2OH(5S,15S)); PC(18:1(11Z)/20:4(6E,8Z,11Z,14Z)+=O(5)); PC(18:1(11Z)/20:4(6E,8Z,11Z,14Z)-OH(5S)); PC(18:1(11Z)/20:4(6Z,8E,10E,14Z)-2OH(5S,12R)); PC(18:1(11Z)/20:4(7E,9E,11Z,13E)-3OH(5S,6R,15S)); PC(18:1(11Z)/20:4(8Z,11Z,14Z,17Z)-2OH(5S,6R)); PC(18:1(11Z)/20:5(5Z,8Z,10E,14Z,17Z)-OH(12)); PC(18:1(11Z)/20:5(5Z,8Z,11Z,14Z,16E)-OH(18)); PC(18:1(11Z)/20:5(5Z,8Z,11Z,14Z,16E)-OH(18R)); PC(18:1(11Z)/20:5(6E,8Z,11Z,14Z,17Z)-OH(5)); PC(18:1(11Z)/20:5(7Z,9Z,11E,13E,17Z)-3OH(5,6,15)); PC(18:1(11Z)/22:5(4Z,7Z,10Z,13Z,19Z)-O(16,17)); PC(18:1(11Z)/22:6(4Z,7Z,10Z,12E,16Z,19Z)-OH(14)); PC(18:1(11Z)/22:6(4Z,7Z,10Z,13E,15E,19Z)-OH(17)); PC(18:1(11Z)/22:6(4Z,7Z,11E,13Z,15E,19Z)-2OH(10S,17)); PC(18:1(11Z)/22:6(4Z,8Z,10Z,13Z,16Z,19Z)-OH(7)); PC(18:1(11Z)/22:6(5Z,7Z,10Z,13Z,16Z,19Z)-OH(4)); PC(18:1(11Z)/22:6(5Z,8E,10Z,13Z,15E,19Z)-2OH(7S, 17S)); PC(18:1(11Z)/5-iso PGF2VI); PC(18:1(11Z)/6 keto-PGF1alpha); PC(18:1(11Z)/LTE4); PC(18:1(11Z)/PGD1); PC(18:1(11Z)/PGD2); PC(18:1(11Z)/PGE1); PC(18:1(11Z)/PGE2); PC(18:1(11Z)/PGF1alpha); PC(18:1(11Z)/PGF2alpha); PC(18:1(11Z)/PGJ2)

Protein: Probable phospholipid-transporting ATPase VA (gene ATP10A, UniProt O60312, HMDBP01169, locus 15q11.2); also called ATPase class V type 10A, Aminophospholipid translocase VA (part 4 of 22)